Nitrogen cycle - Microbacterium aurugineum
KEGG pathway maug01310
Organism: Microbacterium aurugineum (Prokaryotes > Bacteria > Actinomycetota > Microbacterium)
The steps and any description are KEGG's general ones. This genome's genes are matched to them by orthology.
Class: Pathway map

[Reactions]
  Nitrite => Ammonia. Ammonia + 3 NAD+ + 2 H2O <=> Nitrite + 3 NADH + 3 H+ (R00787, EC 1.7.1.15). Catalysed by nitrite reductase (NADH) large subunit: KV397_07875.
